AGORA 1.03 Coprobacillus sp. 29_1, a genome-scale metabolic model of Coprobacillus sp. 29_1: subsystems with one or two reactions

Methane metabolism
- D-arabino-6-Phospho-hex-3-ulose ⇌ D-Fructose 6-phosphate in the cytosol. 6-phospho-3-hexuloisomerase, encoded by 469596.3.peg.1026.

Tropane, piperidine and pyridine alkaloid biosynthesis
- L-allysine → H2O + H+ + 1-piperideine-6-carboxylate in the cytosol. 2-Aminoadipate 6-semialdehyde (EC 1.2.1.31, 1.4.1.18), no gene assigned.

beta-Alanine metabolism
- 4-Aminobutanal + H2O + NAD+ → 4-Aminobutanoate + 2 H+ + NADH in the cytosol. Aminobutyraldehyde Dehydrogenase (EC 1.2.1.-, 1.2.1.19, 1.2.1.3), encoded by 469596.3.peg.1896.
- 4-Aminobutanal + H2O + NADP+ ⇌ 4-Aminobutanoate + 2 H+ + NADPH in the cytosol. 4-Aminobutyraldehyde:nad[c]+ oxidoreductase, encoded by 469596.3.peg.1896.

Fatty acid oxidation
- acyl carrier protein + Acetyl-CoA ⇌ Acetyl-ACP + CoA in the cytosol. Acetyl Coenzyme A Acp Transacylase (EC 2.3.1.-, 2.3.1.179, 2.3.1.180), encoded by 469596.3.peg.942 and 469596.3.peg.947.
- acyl carrier protein + Malonyl-CoA ⇌ CoA + Malonyl-[acyl-carrier protein] in the cytosol. Malonyl Coenzyme A-Acp Transacylase (EC 2.3.1.-, 2.3.1.0, 2.3.1.39), encoded by 469596.3.peg.945.

Phosphonate and phosphinate metabolism
- (2-Aminoethyl)phosphonate + pyruvate → L-alanine + Phosphonoacetaldehyde in the cytosol. 2 aminoethylphosphonate pyruvate transaminase, encoded by 469596.3.peg.2394.

Biotin metabolism
- Biotinyl-5-AMP + Diphosphate → ATP + Biotin + H+ in the cytosol. biotin-[acetyl-CoA-carboxylase] ligase, irreversible, encoded by 469596.3.peg.949.
- Holocarboxylase (biotin covalent bound to Lys residue of apoC) + ATP + Bicarbonate → ADP + Carboxybiotin-carboxyl-carrier protein + H+ + phosphate in the cytosol. biotin-carboxyl-carrier-protein:carbon-dioxide ligase (ADP-forming), encoded by 469596.3.peg.938 and 469596.3.peg.939 and 469596.3.peg.949.

Nitrogen metabolism
- Carbamate + 2 H+ ⇌ CO2 + Ammonium in the cytosol. carbamate hydro-lyase, no gene assigned.

Benzoate degradation
- 2-Carboxy-2,5-dihydro-5-oxofuran-2-acetate + H+ → 5-Oxo-4,5-dihydrofuran-2-acetate + CO2 in the cytosol. 4-carboxymuconolactone decarboxylase (EC 4.1.1.44), encoded by (469596.3.peg.1011 and 469596.3.peg.1012) or 469596.3.peg.1020.

Heme synthesis
- Coproporphyrinogen III + 2 H+ + O2 → 2 CO2 + 2 H2O + Protoporphyrinogen IX in the cytosol. Coproporphyrinogen Oxidase (O2 Required) (EC 1.3.3.3), encoded by 469596.3.peg.2893.

tRNA Charging
- ATP + L-glutamate(1-) + tRNA (Glu) → AMP + L-Glutamyl-tRNA(Glu) + Diphosphate in the cytosol. Glutamyl-tRNA synthetase (EC 6.1.1, 6.1.1.17, 6.1.1.24), encoded by 469596.3.peg.2151 and 469596.3.peg.545.

Miscellaneous
- CO2 + H2O ⇌ H+ + Bicarbonate in the cytosol. Carboxylic Acid Dissociation, encoded by 469596.3.peg.540.

Biosynthesis of siderophore group nonribosomal peptides
- H2O + Isochorismate → 2,3-Dihydro-2,3-dihydroxybenzoate + pyruvate in the cytosol. isochorismatase (EC 3.3.2.1), encoded by 469596.3.peg.1343 or 469596.3.peg.3722 or 469596.3.peg.645.

Propanoate metabolism
- 2-Oxobutanoate + CoA → Formate + Propanoyl-CoA in the cytosol. 2-Oxobutanoate formate lyase (EC 2.3.1, 2.3.1.54), encoded by 469596.3.peg.1597 or 469596.3.peg.1656 or 469596.3.peg.3109.
- ADP + Propanoyl phosphate ⇌ ATP + propionate in the cytosol. Propionate kinase (EC 2.7.2.15), encoded by 469596.3.peg.3563 or 469596.3.peg.367.

Aminophosphonate metabolism
- H2O + Phosphonoacetaldehyde → acetaldehyde + phosphate in the cytosol. phosphonoacetaldehyde hydrolase, encoded by 469596.3.peg.2395.

Oxidative phosphorylation
- H2O + Diphosphate → H+ + 2 phosphate in the cytosol. Inorganic Diphosphatase (EC 3.6.1.1), encoded by 469596.3.peg.2971 or 469596.3.peg.3690.

Plant polysaccharide degradation
- H2O + Raffinose → D-Fructose + Melibiose in the cytosol. raffinose hydrolyzing enzyme (EC 3.2.1.26), encoded by 469596.3.peg.1252 or 469596.3.peg.2047 or (469596.3.peg.3803 and 469596.3.peg.3804 and 469596.3.peg.3805).

Others
- 5-Hydroxyisourate + H2O ⇌ (R)-Allantoin + CO2 in the cytosol. RE3351C, no gene assigned.

ROS detoxification
- Hydrogen peroxide + Reduced thioredoxin → 2 H2O + Oxidized thioredoxin in the cytosol. hydrogen peroxide reductase (thioredoxin) (EC 1.11.1.15, 1.11.1.16), encoded by 469596.3.peg.2063 or 469596.3.peg.3432 or 469596.3.peg.3451.

Sulfur metabolism
- H+ + NADPH + Oxidized thioredoxin ⇌ NADP+ + Reduced thioredoxin in the cytosol. Thioredoxin reductase (EC 1.8.1.9), encoded by 469596.3.peg.2064 or 469596.3.peg.3051.

Unassigned
- D-Glyceraldehyde + H2O + NAD+ ⇌ D-glycerate + 2 H+ + NADH in the cytosol. D-Glyceraldehyde:NAD+ Oxidoreductase Ec:1.2.1.3, encoded by 469596.3.peg.1896.
- ATP + D-glycerate → 3-Phospho-D-glycerate + ADP + H+ in the cytosol. ATP:(R)-Glycerate 3-Phosphotransferase Ec:2.7.1.31, encoded by 469596.3.peg.3416.